One subsystem of filtered-Reactions.tbl (DriesClose/Validation-PaRMMoSaHN), a genome-scale metabolic model of an organism or community that the file does not name: 7 reactions and 5 genes.

- NAD + L-Lactate <=> Pyruvate + H+ + NADH in the cytosol. (S)-Lactate:NAD+ oxidoreductase (EC 1.1.1.27), encoded by KMAKEL_20560. KEGG R00703; MetaNetX MNXR101040.
- L-Malate <=> H2O + Fumarate in the cytosol. (S)-malate hydro-lyase (fumarate-forming) (EC 4.2.1.2), encoded by KMAKEL_05965. KEGG R01082; MetaNetX MNXR99705.
- Fumarate + Menaquinol 8 => Succinate + Menaquinone 8 in the cytosol. fumarate reductase (EC 1.3.5.1), encoded by KMAKEL_05355 or KMAKEL_05360 or KMAKEL_16890.
- Fumarate [cytosol] + mql7 [extracellular space] <=> Succinate [cytosol] + Menaquinone 7 [extracellular space]. succinate dehydrogenase (menaquinol 7:0 proton) (EC 1.3.5.1), encoded by KMAKEL_05355 or KMAKEL_05360 or KMAKEL_16890.
- Fumarate + 2-Demethylmenaquinol 8 => Succinate + 2-Demethylmenaquinone 8 in the cytosol. fumarate reductase (EC 1.3.5.1), encoded by KMAKEL_05355 or KMAKEL_05360 or KMAKEL_16890.
- Fumarate [cytosol] + methymenaquinol 7 [extracellular space] => Succinate [cytosol] + methylmenaquinone 7 [extracellular space]. succinate dehydrogenase (methylmenaquinol 7: 0proton) (EC 1.3.5.1), encoded by KMAKEL_05355 or KMAKEL_05360 or KMAKEL_16890.
- NAD + 3-Mercaptolactate <=> H+ + NADH + Mercaptopyruvate in the cytosol. 3-Mercaptolactate:NAD+ oxidoreductase (EC 1.1.1.27), encoded by KMAKEL_20560. KEGG R03104; MetaNetX MNXR107949.

Genes: KMAKEL_20560, KMAKEL_05965, KMAKEL_05355, KMAKEL_05360, KMAKEL_16890

Subsystem: PWY-8086-GS